Membrane Lipid Metabolism in an organism or community that the file does not name
Subsystem of universe_gramneg (cdanielmachado/carveme), a genome-scale metabolic model of an organism or community that the file does not name. It holds 56 reactions.
The model file names no subsystems; reactions are grouped by the subsystem or pathway that their identifiers have in BiGG, VMH, KEGG or MetaCyc, so a group may be only a fragment of its pathway.

- FAD + Stearoyl-CoA (n-C18:0CoA) ⇌ FADH2 + Trans-Octadec-2-enoyl-CoA in the cytosol. Acyl-CoA dehydrogenase (octadecanoyl-CoA), no gene assigned.
- Octadecenoyl-CoA (n-C18:1CoA) ⇌ Trans-Octadec-2-enoyl-CoA in the cytosol. 3-cis-2-trans-enoyl-CoA isomerase (EC 5.3.3.8), no gene assigned.
- (S)-3-Hydroxyoctadecanoyl-CoA ⇌ H2O + Trans-Octadec-2-enoyl-CoA in the cytosol. 3-hydroxyacyl-CoA dehydratase (3-hydroxyoctadecanoyl-CoA) (EC 4.2.1.134, 4.2.1.17), no gene assigned.
- Tetradecenoyl-CoA (n-C14:1CoA) ⇌ Trans-Tetradec-2-enoyl-CoA in the cytosol. 3-cis-2-trans-enoyl-CoA isomerase (EC 5.3.3.8), no gene assigned.
- FAD + Tetradecanoyl-CoA (n-C14:0CoA) ⇌ FADH2 + Trans-Tetradec-2-enoyl-CoA in the cytosol. Acyl-CoA dehydrogenase (tetradecanoyl-CoA) (EC 1.3.3.6, 1.3.8.7, 1.3.8.8, 1.3.8.9, 1.3.99.-, 1.3.99.3), no gene assigned.
- (S)-3-Hydroxytetradecanoyl-CoA ⇌ H2O + Trans-Tetradec-2-enoyl-CoA in the cytosol. 3-hydroxyacyl-CoA dehydratase (3-hydroxytetradecanoyl-CoA) (EC 4.2.1.17, 4.2.1.74), no gene assigned.
- Hexadecenoyl-CoA (n-C16:1CoA) ⇌ Trans-Hexadec-2-enoyl-CoA in the cytosol. 3-cis-2-trans-enoyl-CoA isomerase (EC 5.3.3.8), no gene assigned.
- FAD + Palmitoyl-CoA (n-C16:0CoA) ⇌ FADH2 + Trans-Hexadec-2-enoyl-CoA in the cytosol. Acyl-CoA dehydrogenase (hexadecanoyl-CoA) (EC 1.3.3.6, 1.3.8.7, 1.3.8.8, 1.3.8.9, 1.3.99.-, 1.3.99.3), no gene assigned.
- (S)-3-Hydroxyhexadecanoyl-CoA ⇌ H2O + Trans-Hexadec-2-enoyl-CoA in the cytosol. 3-hydroxyacyl-CoA dehydratase (3-hydroxyhexadecanoyl-CoA) (EC 4.2.1.17, 4.2.1.74), no gene assigned.
- 3-Oxododecanoyl-CoA + CoA → Acetyl-CoA + Decanoyl-CoA (n-C10:0CoA) in the cytosol. 3-ketoacyl-CoA thiolase, no gene assigned.
- 2 Acetyl-CoA ⇌ Acetoacetyl-CoA + CoA in the cytosol. Acetyl-CoA C-acetyltransferase (EC 2.3.1.9), no gene assigned.
- Acetoacetyl-CoA + H+ + NADH ⇌ (S)-3-Hydroxybutanoyl-CoA + NAD+ in the cytosol. 3-hydroxyacyl-CoA dehydrogenase (acetoacetyl-CoA) (EC 1.1.1.35), no gene assigned.
- (S)-3-Hydroxybutanoyl-CoA ⇌ Crotonoyl-CoA + H2O in the cytosol. 3-hydroxyacyl-CoA dehydratase (3-hydroxybutanoyl-CoA) (EC 4.2.1.150, 4.2.1.17, 4.2.1.55), no gene assigned.
- Crotonoyl-CoA + FADH2 → Butanoyl-CoA + FAD in the cytosol. Acyl-CoA dehydrogenase (butanoyl-CoA), no gene assigned.
- Acetyl-CoA + Butanoyl-CoA ⇌ 3-Oxohexanoyl-CoA + CoA in the cytosol. Acetyl-CoA C-acyltransferase (butanoyl-CoA) (r) (EC 2.3.1.16, 2.3.1.9), no gene assigned.
- 3-Oxohexanoyl-CoA + CoA → Acetyl-CoA + Butanoyl-CoA in the cytosol. 3-ketoacyl-CoA thiolase, no gene assigned.
- Acetyl-CoA + Hexanoyl-CoA (n-C6:0CoA) ⇌ 3-Oxooctanoyl-CoA + CoA in the cytosol. Acetyl-CoA C-acyltransferase (hexanoyl-CoA) (r) (EC 2.3.1.9), no gene assigned.
- 3-Oxooctanoyl-CoA + CoA → Acetyl-CoA + Hexanoyl-CoA (n-C6:0CoA) in the cytosol. 3-ketoacyl-CoA thiolase, no gene assigned.
- Acetyl-CoA + Octanoyl-CoA (n-C8:0CoA) ⇌ 3-Oxodecanoyl-CoA + CoA in the cytosol. Acetyl-CoA C-acyltransferase (octanoyl-CoA) (r) (EC 2.3.1.16, 2.3.1.9), no gene assigned.
- 3-Oxodecanoyl-CoA + CoA → Acetyl-CoA + Octanoyl-CoA (n-C8:0CoA) in the cytosol. 3-ketoacyl-CoA thiolase, no gene assigned.
- Acetyl-CoA + Decanoyl-CoA (n-C10:0CoA) ⇌ 3-Oxododecanoyl-CoA + CoA in the cytosol. Acetyl-CoA C-acyltransferase (decanoyl-CoA) (r) (EC 2.3.1.9), no gene assigned.
- 3-Oxododecanoyl-CoA + H+ + NADH ⇌ (S)-3-Hydroxydodecanoyl-CoA + NAD+ in the cytosol. 3-hydroxyacyl-CoA dehydrogenase (3-oxododecanoyl-CoA) (EC 1.1.1.211, 1.1.1.35), no gene assigned.
- (S)-3-Hydroxydodecanoyl-CoA ⇌ Trans-Dodec-2-enoyl-CoA + H2O in the cytosol. 3-hydroxyacyl-CoA dehydratase (3-hydroxydodecanoyl-CoA) (EC 4.2.1.17, 4.2.1.74), no gene assigned.
- Dodecanoyl-CoA (n-C12:0CoA) + FAD ⇌ Trans-Dodec-2-enoyl-CoA + FADH2 in the cytosol. Acyl-CoA dehydrogenase (dodecanoyl-CoA) (EC 1.3.3.6, 1.3.8.7, 1.3.8.8, 1.3.99.-, 1.3.99.3), no gene assigned.
- (S)-3-Hydroxydodecanoyl-CoA + NAD+ → 3-Oxododecanoyl-CoA + H+ + NADH in the cytosol. 3-hydroxyacyl-CoA dehydrogenase (3-oxododecanoyl-CoA) (EC 1.1.1.211, 1.1.1.35), no gene assigned.
- Acetyl-CoA + Dodecanoyl-CoA (n-C12:0CoA) ⇌ 3-Oxotetradecanoyl-CoA + CoA in the cytosol. Acetyl-CoA C-acyltransferase (dodecanoyl-CoA) (r) (EC 2.3.1.16, 2.3.1.9), no gene assigned.
- 3-Oxotetradecanoyl-CoA + CoA → Acetyl-CoA + Dodecanoyl-CoA (n-C12:0CoA) in the cytosol. 3-ketoacyl-CoA thiolase, no gene assigned.
- Acetyl-CoA + Tetradecanoyl-CoA (n-C14:0CoA) ⇌ 3-Oxohexadecanoyl-CoA + CoA in the cytosol. Acetyl-CoA C-acyltransferase (tetradecanoyl-CoA) (r) (EC 2.3.1.155, 2.3.1.16, 2.3.1.9), no gene assigned.
- 3-Oxohexadecanoyl-CoA + CoA → Acetyl-CoA + Tetradecanoyl-CoA (n-C14:0CoA) in the cytosol. 3-ketoacyl-CoA thiolase, no gene assigned.
- 3-Oxooctadecanoyl-CoA + CoA ⇌ Acetyl-CoA + Palmitoyl-CoA (n-C16:0CoA) in the cytosol. Acetyl-CoA acyltransferase (hexadecanoyl-CoA), (r), no gene assigned.
- Acetyl-CoA + ATP + Bicarbonate → ADP + H+ + Malonyl CoA + Phosphate in the cytosol. Acetyl-CoA carboxylase (EC 6.4.1.2), no gene assigned.
- Acetyl-CoA + Oxalate ⇌ Acetate + Oxalyl-CoA in the cytosol. Acetyl-CoA:oxalate CoA-transferase, no gene assigned.
- Acetyl-CoA + Propanoyl-CoA ⇌ 3-Ocopentanoyl-CoA + CoA in the cytosol. Acetyl-CoA C-acyltransferase (3-oxovaleryl-CoA), no gene assigned.
- 3-Ocopentanoyl-CoA + H+ + NADH ⇌ 3-Hydroxypentoyl-CoA + NAD+ in the cytosol. 3-hydroxyacyl-CoA dehydrogenase (3-hydroxyacyl-CoA dehydrogenase (3-oxovaleryl-CoA)), no gene assigned.
- 3-Hydroxypentoyl-CoA ⇌ H2O + Pent-2-enoyl-CoA in the cytosol. 3-hydroxyacyl-CoA dehydratase (3-hydroxypentanoyl-CoA), no gene assigned.
- 3-Oxohexadecanoyl-CoA + H+ + NADH ⇌ (S)-3-Hydroxyhexadecanoyl-CoA + NAD+ in the cytosol. 3-hydroxyacyl-CoA dehydrogenase (3-oxohexadecanoyl-CoA) (EC 1.1.1.211, 1.1.1.35), no gene assigned.
- (S)-3-Hydroxyhexadecanoyl-CoA + NAD+ → 3-Oxohexadecanoyl-CoA + H+ + NADH in the cytosol. 3-hydroxyacyl-CoA dehydrogenase (3-oxohexadecanoyl-CoA) (EC 1.1.1.211, 1.1.1.35), no gene assigned.
- 3-Oxotetradecanoyl-CoA + H+ + NADH ⇌ (S)-3-Hydroxytetradecanoyl-CoA + NAD+ in the cytosol. 3-hydroxyacyl-CoA dehydrogenase (3-oxotetradecanoyl-CoA) (EC 1.1.1.211, 1.1.1.35), no gene assigned.
- (S)-3-Hydroxytetradecanoyl-CoA + NAD+ → 3-Oxotetradecanoyl-CoA + H+ + NADH in the cytosol. 3-hydroxyacyl-CoA dehydrogenase (3-oxotetradecanoyl-CoA) (EC 1.1.1.211, 1.1.1.35), no gene assigned.
- FAD + Octanoyl-CoA (n-C8:0CoA) ⇌ FADH2 + Trans-Oct-2-enoyl-CoA in the cytosol. Acyl-CoA dehydrogenase (octanoyl-CoA) (EC 1.3.3.6, 1.3.8.7, 1.3.8.8, 1.3.99.-, 1.3.99.3), no gene assigned.
- (S)-3-Hydroxyoctanoyl-CoA ⇌ H2O + Trans-Oct-2-enoyl-CoA in the cytosol. 3-hydroxyacyl-CoA dehydratase (3-hydroxyoctanoyl-CoA) (EC 4.2.1.17, 4.2.1.74), no gene assigned.
- 3-Oxodecanoyl-CoA + H+ + NADH ⇌ (S)-3-Hydroxydecanoyl-CoA + NAD+ in the cytosol. 3-hydroxyacyl-CoA dehydrogenase (3-oxodecanoyl-CoA) (EC 1.1.1.211, 1.1.1.35), no gene assigned.
- (S)-3-Hydroxydecanoyl-CoA ⇌ Trans-Dec-2-enoyl-CoA + H2O in the cytosol. 3-hydroxyacyl-CoA dehydratase (3-hydroxydecanoyl-CoA) (EC 4.2.1.17, 4.2.1.74), no gene assigned.
- Decanoyl-CoA (n-C10:0CoA) + FAD ⇌ Trans-Dec-2-enoyl-CoA + FADH2 in the cytosol. Acyl-CoA dehydrogenase (decanoyl-CoA) (EC 1.3.99.3), no gene assigned.
- (S)-3-Hydroxydecanoyl-CoA + NAD+ → 3-Oxodecanoyl-CoA + H+ + NADH in the cytosol. 3-hydroxyacyl-CoA dehydrogenase (3-oxodecanoyl-CoA) (EC 1.1.1.211, 1.1.1.35), no gene assigned.
- FAD + Hexanoyl-CoA (n-C6:0CoA) ⇌ FADH2 + Trans-Hex-2-enoyl-CoA in the cytosol. Acyl-CoA dehydrogenase (hexanoyl-CoA) (EC 1.3.99.3), no gene assigned.
- (S)-3-Hydroxyhexanoyl-CoA ⇌ H2O + Trans-Hex-2-enoyl-CoA in the cytosol. 3-hydroxyacyl-CoA dehydratase (3-hydroxyhexanoyl-CoA) (EC 4.2.1.17, 4.2.1.74), no gene assigned.
- 3-Oxooctanoyl-CoA + H+ + NADH ⇌ (S)-3-Hydroxyoctanoyl-CoA + NAD+ in the cytosol. 3-hydroxyacyl-CoA dehydrogenase (3-oxooctanoyl-CoA) (EC 1.1.1.211, 1.1.1.35), no gene assigned.
- (S)-3-Hydroxyoctanoyl-CoA + NAD+ → 3-Oxooctanoyl-CoA + H+ + NADH in the cytosol. 3-hydroxyacyl-CoA dehydrogenase (3-oxooctanoyl-CoA) (EC 1.1.1.211, 1.1.1.35), no gene assigned.
- Butanoyl-CoA + FAD → Crotonoyl-CoA + FADH2 in the cytosol. Acyl-CoA dehydrogenase (butanoyl-CoA) (EC 1.3.3.6, 1.3.8.1, 1.3.8.7, 1.3.99.-, 1.3.99.3), no gene assigned.
- 3-Oxohexanoyl-CoA + H+ + NADH ⇌ (S)-3-Hydroxyhexanoyl-CoA + NAD+ in the cytosol. 3-hydroxyacyl-CoA dehydrogenase (3-oxohexanoyl-CoA) (EC 1.1.1.211, 1.1.1.35), no gene assigned.
- (S)-3-Hydroxyhexanoyl-CoA + NAD+ → 3-Oxohexanoyl-CoA + H+ + NADH in the cytosol. 3-hydroxyacyl-CoA dehydrogenase (3-oxohexanoyl-CoA) (EC 1.1.1.211, 1.1.1.35), no gene assigned.
- (S)-3-Hydroxybutanoyl-CoA + NAD+ → Acetoacetyl-CoA + H+ + NADH in the cytosol. 3-hydroxyacyl-CoA dehydrogenase (acetoacetyl-CoA) (EC 1.1.1.35), no gene assigned.
- Acetoacetyl-CoA + CoA → 2 Acetyl-CoA in the cytosol. 3-ketoacyl-CoA thiolase (EC 2.3.1.9), no gene assigned.
- 3-Oxooctadecanoyl-CoA + H+ + NADH ⇌ (S)-3-Hydroxyoctadecanoyl-CoA + NAD+ in the cytosol. 3-hydroxyacyl-CoA dehydrogenase (3-oxooctadecanoyl-CoA), peroxisomal (EC 1.1.1.35), no gene assigned.
- (S)-3-Hydroxyoctadecanoyl-CoA + NAD+ → 3-Oxooctadecanoyl-CoA + H+ + NADH in the cytosol. 3-hydroxyacyl-CoA dehydrogenase (3-oxooctadecanoyl-CoA) (EC 1.1.1.35), no gene assigned.